SRR9275122.asm1 (Gibbons-Lab/2021_microbiome_course_data): Phenylalanine, tyrosine and tryptophan biosynthesis
Organism: an organism or community that the file does not name
3 reactions and 4 genes.
The model file names no subsystems; reactions are grouped by the subsystem or pathway that their identifiers have in BiGG, VMH, KEGG or MetaCyc, so a group may be only a fragment of its pathway.

reaction | equation | compartment | EC | gene rule | PMID
ANS2: Anthranilate synthase 2 | Chorismate + Ammonium => Anthranilate + H2O + H+ + Pyruvate | cytosol | 4.1.3.27 | k141_390_19 or k141_390_20 or (k141_390_19 and k141_390_20) | -
AROH: L-Arogenate hydro-lyase | L-Arogenate => CO2 + H2O + L-Phenylalanine | cytosol | 4.2.1.51, 4.2.1.91 | k141_132_4 | -
QUIDHy: Quinate dehydrogenase  NADP | NADP+ + Quinate <=> 3-Dehydroquinate + H+ + NADPH | cytosol | - | k141_558_6 | -

Genes: k141_390_19, k141_390_20, k141_132_4, k141_558_6